Thiamine metabolism - Burkholderia pseudomallei MSHR146
KEGG pathway bpsu00730
Organism: Burkholderia pseudomallei MSHR146 (Prokaryotes > Bacteria > Betaproteobacteria > Burkholderia)
Derived from the reference map by orthology, which does not show that the pathway is active here.
Class: Metabolism > Metabolism of cofactors and vitamins

[Thiamine salvage pathway, HMP/HET => TMP (module M00899, complete in this genome)]
1) 5-(2-Hydroxyethyl)-4-methylthiazole => 4-Methyl-5-(2-phosphooxyethyl)thiazole. ATP + 5-(2-Hydroxyethyl)-4-methylthiazole <=> ADP + 4-Methyl-5-(2-phosphooxyethyl)thiazole (R04448, EC 2.7.1.50). Catalysed by hydroxyethylthiazole kinase: BBN_4561.
2) New starting compound: 4-Amino-5-hydroxymethyl-2-methylpyrimidine => 4-Amino-2-methyl-5-(phosphooxymethyl)pyrimidine. ATP + 4-Amino-5-hydroxymethyl-2-methylpyrimidine <=> ADP + 4-Amino-2-methyl-5-(phosphooxymethyl)pyrimidine (R03471, EC 2.7.1.49). Catalysed by hydroxymethylpyrimidine/phosphomethylpyrimidine kinase: BBN_745, thiD (BBN_1282), thiD (BBN_4529).
3) 4-Amino-2-methyl-5-(phosphooxymethyl)pyrimidine => 4-Amino-5-hydroxymethyl-2-methylpyrimidine diphosphate. ATP + 4-Amino-2-methyl-5-(phosphooxymethyl)pyrimidine <=> ADP + 4-Amino-5-hydroxymethyl-2-methylpyrimidine diphosphate (R04509, EC 2.7.4.7). Catalysed by hydroxymethylpyrimidine/phosphomethylpyrimidine kinase: BBN_745, thiD.
4) 4-Amino-5-hydroxymethyl-2-methylpyrimidine diphosphate + 4-Methyl-5-(2-phosphooxyethyl)thiazole => Thiamin monophosphate. 4-Amino-5-hydroxymethyl-2-methylpyrimidine diphosphate + 4-Methyl-5-(2-phosphooxyethyl)thiazole <=> Diphosphate + Thiamin monophosphate (R03223, EC 2.5.1.3). Catalysed by thiamine-phosphate pyrophosphorylase: thiE (BBN_269), BBN_5258.

[Thiamine biosynthesis, prokaryotes, AIR (+ DXP/glycine) => TMP/TPP (module M00895, partly present)]
1) Sulfur-carrier protein => Adenylyl-[sulfur-carrier protein]. Reaction R07459. No gene is listed for this step.
2) Adenylyl-[sulfur-carrier protein] => Thiocarboxy-[sulfur-carrier protein]. Reaction R07461. No gene is listed for this step.
3) New starting compound: Glycine => Iminoglycine. Glycine + Oxygen <=> Iminoglycine + Hydrogen peroxide (R07463, EC 1.4.3.19). Catalysed by glycine oxidase: BBN_266.
4) 1-Deoxy-D-xylulose 5-phosphate + Iminoglycine + Thiocarboxy-[sulfur-carrier protein] => 2-[(2R,5Z)-2-Carboxy-4-methylthiazol-5(2H)-ylidene]ethyl phosphate. 1-Deoxy-D-xylulose 5-phosphate + Iminoglycine + Thiocarboxy-[sulfur-carrier protein] <=> 2-[(2R,5Z)-2-Carboxy-4-methylthiazol-5(2H)-ylidene]ethyl phosphate + Sulfur-carrier protein + 2 H2O (R10247, EC 2.8.1.10). Catalysed by thiazole synthase: BBN_268.
5) 2-[(2R,5Z)-2-Carboxy-4-methylthiazol-5(2H)-ylidene]ethyl phosphate => 2-(2-Carboxy-4-methylthiazol-5-yl)ethyl phosphate. Reaction R09977. No gene is listed for this step.
6) New starting compound: Aminoimidazole ribotide => 4-Amino-2-methyl-5-(phosphooxymethyl)pyrimidine. Aminoimidazole ribotide + S-Adenosyl-L-methionine <=> 4-Amino-2-methyl-5-(phosphooxymethyl)pyrimidine + 5'-Deoxyadenosine + L-Methionine + Formate + CO (R03472, EC 4.1.99.17). Catalysed by phosphomethylpyrimidine synthase: thiC (BBN_2286).
7) 4-Amino-2-methyl-5-(phosphooxymethyl)pyrimidine => 4-Amino-5-hydroxymethyl-2-methylpyrimidine diphosphate. Reaction R04509 (BBN_745, thiD), as in step 3 of module M00899.
8) 4-Amino-5-hydroxymethyl-2-methylpyrimidine diphosphate + 2-(2-Carboxy-4-methylthiazol-5-yl)ethyl phosphate => Thiamin monophosphate. 4-Amino-5-hydroxymethyl-2-methylpyrimidine diphosphate + 2-(2-Carboxy-4-methylthiazol-5-yl)ethyl phosphate <=> Thiamin monophosphate + Diphosphate + CO2 (R10712, EC 2.5.1.3). Catalysed by thiamine-phosphate pyrophosphorylase: thiE, BBN_5258.
9) Thiamin monophosphate => Thiamin diphosphate. ATP + Thiamin monophosphate <=> ADP + Thiamin diphosphate (R00617, EC 2.7.4.16). Catalysed by thiamine-monophosphate kinase: thiL (BBN_473).

[Further reactions]
  Thiamin monophosphate => Thiamine. Thiamin monophosphate + H2O <=> Thiamine + Orthophosphate (R02135, EC 3.1.3.1, 3.1.3.100). Catalysed by alkaline phosphatase: BBN_3171, BBN_3172; ribosome biogenesis GTPase / thiamine phosphate phosphatase: rsgA (BBN_947).
  Thiamin diphosphate => Thiamin monophosphate. Thiamin diphosphate + H2O <=> Thiamin monophosphate + Orthophosphate (R00615, EC 3.6.1.-). Catalysed by ribosome biogenesis GTPase / thiamine phosphate phosphatase: rsgA.
  Thiamin diphosphate => Thiamin triphosphate. Thiamin diphosphate + ADP <=> Thiamin triphosphate + AMP (R11319, EC 2.7.4.3). Catalysed by adenylate kinase: adk (BBN_2696).
  Thiamine => 5-(2-Hydroxyethyl)-4-methylthiazole. Thiamine + Pyridine <=> Heteropyrithiamine + 5-(2-Hydroxyethyl)-4-methylthiazole (R02863, EC 2.5.1.2). Catalysed by thiamine pyridinylase: BBN_4528.
  D-Glyceraldehyde 3-phosphate + Pyruvate => 1-Deoxy-D-xylulose 5-phosphate. Pyruvate + D-Glyceraldehyde 3-phosphate <=> 1-Deoxy-D-xylulose 5-phosphate + CO2 (R05636, EC 2.2.1.7). Catalysed by 1-deoxy-D-xylulose-5-phosphate synthase: dxs (BBN_5221).
  [Enzyme]-cysteine + L-Cysteine => [Enzyme]-S-sulfanylcysteine. [Enzyme]-cysteine + L-Cysteine <=> [Enzyme]-S-sulfanylcysteine + L-Alanine (R07460, EC 2.8.1.7). Catalysed by cysteine desulfurase: iscS (BBN_1151), BBN_5607.

[Modules complete in this genome]
  Thiamine salvage pathway, HMP/HET => TMP (M00899)
